Alanine and Aspartate Metabolism in Bacillus subtilis subsp. subtilis str. 168
Subsystem of flh2_transposed_filled_constrained (YahyaFarooqi/AntiGEM), a genome-scale metabolic model of Bacillus subtilis subsp. subtilis str. 168. It holds 4 reactions and 6 genes.
The model file names no subsystems; reactions are grouped by the subsystem or pathway that their identifiers have in BiGG, VMH, KEGG or MetaCyc, so a group may be only a fragment of its pathway.

1. Alanine racemase (ALAR), EC 5.1.1.1
   L-Alanine <=> D-Alanine  (cytosol)
   Genes: alrA

2. L-alanine transaminase (ALATA_L), EC 2.6.1.2
   2-Oxoglutarate + L-Alanine <=> L-Glutamate + Pyruvate  (cytosol)
   Genes: yugH

3. Aspartate transaminase (ASPTA), EC 2.6.1.1
   2-Oxoglutarate + L-Aspartate <=> L-Glutamate + Oxaloacetate  (cytosol)
   Genes: aspB

4. Asparagine synthase (glutamine-hydrolysing) (ASNS1), EC 6.3.5.4
   L-Aspartate + ATP + L-Glutamine + H2O => AMP + L-Asparagine + L-Glutamate + H+ + Diphosphate  (cytosol)
   Genes: asnB or asnO or asnH

Genes: alrA, yugH, asnB, asnO, asnH, aspB